AGORA 1.03 Pseudomonas monteilii NBRC 103158 = DSM 14164: Naphthalene degradation
Organism: Pseudomonas monteilii NBRC 103158 = DSM 14164
3 reactions and 1 gene.

reaction | equation | compartment | EC | gene rule | PMID
salicylate,NADH:oxygen oxidoreductase | 4-Hydroxymethylsalicylate + 2 H+ + NADH + O2 ⇌ 4-Hydroxymethylcatechol + CO2 + H2O + NAD+ | cytosol | - | g.242449.CDS.3344 | -
salicylate,NADH:oxygen oxidoreductase | 2 H+ + m-Cresotic acid + NADH + O2 → 4-Methylcatechol + CO2 + H2O + NAD+ | cytosol | - | g.242449.CDS.3344 | -
salicylate,NADH:oxygen oxidoreductase | 3-Methylsalicylate + 2 H+ + NADH + O2 → 3-Methylcatechol + CO2 + H2O + NAD+ | cytosol | - | g.242449.CDS.3344 | -